One subsystem of EMBL GEMs Eubacterium ramulus ATCC 29099, a genome-scale metabolic model of Eubacterium ramulus ATCC 29099: 4 reactions and 6 genes.
The model file names no subsystems; reactions are grouped by the subsystem or pathway that their identifiers have in BiGG, VMH, KEGG or MetaCyc, so a group may be only a fragment of its pathway.

1. R R  butanediol dehydrogenase, EC 1.1.1.4
   NAD+ + R R 2 3 Butanediol ⇌ H+ + NADH + R Acetoin  (cytosol)
   Genes: ACIRUQ_RS10350 [WP_022036263_1]

2. Butyrate kinase, EC 2.7.2.7
   ATP + Butyrate (n-C4:0) → ADP + Butanoyl phosphate  (cytosol)
   Genes: WP_021739316.1 or buk [WP_044962586_1]

3. Phosphate butyryltransferase, EC 2.3.1.19
   Butanoyl-CoA + Phosphate ⇌ CoA + Butanoyl phosphate  (cytosol)
   Genes: pta [WP_021738466_1] or WP_044962587.1

4. HCO3 equilibration reaction, EC 4.2.1.1
   CO2 + H2O ⇌ H+ + Bicarbonate  (cytosol)
   Genes: ACIRUQ_RS02645 [WP_022035385_1] (can also be spontaneous)

Genes: ACIRUQ_RS10350, WP_021739316.1, buk, ACIRUQ_RS02645, pta, WP_044962587.1

Subsystem: Butanoate metabolism